AGORA2 Clostridium clostridioforme CM201: Butanoate metabolism
Organism: Clostridium clostridioforme CM201
6 reactions and 10 genes.

- crotonoyl-CoA(4-) + proton + Nicotinamide adenine dinucleotide - reduced ⇌ Butanoyl-CoA + Nicotinamide adenine dinucleotide in the cytosol. acyl-CoA dehydrogenase (butanoyl-CoA) (EC 1.3.8.1), encoded by g.32465.CDS.3397 or g.32465.CDS.3750 or g.32465.CDS.2449.
- Acetoacetate + Butanoyl-CoA ⇌ Acetoacetyl-CoA + Butyrate in the cytosol. butyrate---acetoacetate CoA-transferase (EC 2.8.3.9), encoded by g.32465.CDS.2611 or g.32465.CDS.2278.
- Acetoacetyl-CoA + Acetate ⇌ Acetoacetate + Acetyl-CoA in the cytosol. Acetyl-CoA:acetoacetyl-CoA transferase, reversible (EC 2.8.3.8), encoded by (g.32465.CDS.1811 or g.32465.CDS.3601) and unknown gene.
- Acetate + Butanoyl-CoA ⇌ Acetyl-CoA + Butyrate in the cytosol. Acetyl-CoA:butyrate-CoA transferase, reversible (EC 2.8.3.8), encoded by unknown gene and (g.32465.CDS.1811 or g.32465.CDS.3601).
- ATP + Butyrate ⇌ ADP + Butanoyl phosphate in the cytosol. Butyrate kinase, reversible (EC 2.7.2.7), encoded by g.32465.CDS.5709.
- Acetoacetyl-CoA + proton + Nicotinamide adenine dinucleotide phosphate - reduced → (S)-3-hydroxybutanoyl-CoA(4-) + Nicotinamide adenine dinucleotide phosphate in the cytosol. acetoacetyl-CoA reductase reversible, encoded by (g.32465.CDS.2376 or g.32465.CDS.2166) or (g.32465.CDS.2376 or g.32465.CDS.2166).

Genes: g.32465.CDS.1811, g.32465.CDS.3601, g.32465.CDS.3397, g.32465.CDS.3750, g.32465.CDS.2449, g.32465.CDS.2611, g.32465.CDS.2278, g.32465.CDS.5709, g.32465.CDS.2376, g.32465.CDS.2166